One subsystem of 28116.0 (lanl/friendlyNets), a genome-scale metabolic model of Bacteroides ovatus: 19 reactions and 37 genes.
The model file names no subsystems; reactions are grouped by the subsystem or pathway that their identifiers have in BiGG, VMH, KEGG or MetaCyc, so a group may be only a fragment of its pathway.

1. Carbon-dioxide:ammonia ligase (ADP-forming,carbamate-phosphorylating), EC 6.3.4.16, 6.3.4.16-
   H2O + 2 ATP + CO2 + NH3 → 2 ADP + Phosphate + 3 H+ + Carbamoylphosphate  (cytosol)
   Genes: QRQ57391.1

2. L-Aspartic acid:oxygen oxidoreductase (deaminating), EC 1.4.3.16, 1.4.3.2
   O2 + H2O + L-Aspartate → NH3 + H2O2 + Oxaloacetate  (cytosol)
   Genes: QRQ54763.1

3. L-Aspartate:2-oxoglutarate aminotransferase, EC 2.6.1.1
   2-Oxoglutarate + L-Aspartate ⇌ L-Glutamate + Oxaloacetate  (cytosol)
   Genes: QRQ54982.1 or QRQ55478.1 or QRQ55478.1 or QRQ56842.1 or QRQ58536.1 or QRQ58507.1

4. L-Alanine:2-oxoglutarate aminotransferase, EC 2.6.1.2
   2-Oxoglutarate + L-Alanine ⇌ Pyruvate + L-Glutamate  (cytosol)
   Genes: QRQ57785.1

5. L-Alanine:NAD+ oxidoreductase (deaminating), EC 1.4.1.1
   H2O + NAD + L-Alanine ⇌ NADH + NH3 + Pyruvate + H+  (cytosol)
   Genes: QRQ57857.1

6. L-glutamine:D-fructose-6-phosphate isomerase (deaminating), EC 2.6.1.16
   L-Glutamine + D-fructose-6-phosphate ⇌ D-Glucosamine phosphate + L-Glutamate  (cytosol)
   Genes: QRQ57445.1

7. L-Glutamate:NAD+ oxidoreductase (deaminating), EC 1.4.1.2, 1.4.1.3, 1.4.1.4
   H2O + NAD + L-Glutamate ⇌ NADH + NH3 + 2-Oxoglutarate + H+  (cytosol)
   Genes: QRQ58223.1 or QRQ58205.1

8. L-Glutamate:NADP+ oxidoreductase (deaminating), EC 1.4.1.3, 1.4.1.4
   H2O + NADP + L-Glutamate ⇌ NADPH + NH3 + 2-Oxoglutarate + H+  (cytosol)
   Genes: QRQ57447.1 or QRQ55371.1 or QRQ57446.1 or QRQ57397.1 or QRQ56700.1 or QRQ59112.1 or QRQ55213.1 or QRQ58205.1

9. L-Glutamate:NADP+ oxidoreductase (transaminating), EC 1.4.1.13
   NADP + 2 L-Glutamate ⇌ NADPH + 2-Oxoglutarate + L-Glutamine + H+  (cytosol)
   Genes: QRQ57447.1 and (QRQ55371.1 or QRQ57446.1 or QRQ57397.1 or QRQ56700.1 or QRQ59112.1 or QRQ55213.1)

10. L-aspartate:L-glutamine amido-ligase (AMP-forming), EC 6.3.5.4
   L-Glutamine + H2O + ATP + L-Aspartate → L-Asparagine + PPi + AMP + L-Glutamate + 2 H+  (cytosol)
   Genes: QRQ57448.1

11. L-Glutamate:ammonia ligase (ADP-forming), EC 6.3.1.2
   ATP + NH3 + L-Glutamate → ADP + Phosphate + L-Glutamine + H+  (cytosol)
   Genes: QRQ57121.1 or QRQ57456.1 or QRQ55975.1

12. L-Glutamine amidohydrolase, EC 3.5.1.2, 3.5.1.38, 6.3.5.4
   H2O + L-Glutamine → NH3 + L-Glutamate  (cytosol)
   Genes: QRQ58800.1 or QRQ55409.1 or QRQ57442.1 or QRQ57443.1 or QRQ56445.1

13. L-glutamate 1-carboxy-lyase (4-aminobutanoate-forming), EC 4.1.1.15
   L-Glutamate + H+ → GABA + CO2  (cytosol)
   Genes: QRQ58799.1

14. L-Asparagine amidohydrolase, EC 3.5.1.1, 3.5.1.38
   H2O + L-Asparagine → NH3 + L-Aspartate  (cytosol)
   Genes: QRQ58523.1 or QRQ57474.1 or QRQ58901.1

15. L-Aspartate:ammonia ligase (AMP-forming), EC 6.3.1.1, 6.3.5.4
   ATP + NH3 + L-Aspartate → PPi + AMP + 2 H+ + L-Asparagine  (cytosol)
   Genes: QRQ58356.1

16. L-aspartate 4-carboxy-lyase (L-alanine-forming), EC 4.1.1.12
   L-Aspartate + H+ → CO2 + L-Alanine  (cytosol)
   Genes: QRQ57187.1

17. L-Citrulline:L-aspartate ligase (AMP-forming), EC 6.3.4.5
   Citrulline + ATP + L-Aspartate → PPi + AMP + 2 H+ + L-Argininosuccinate  (cytosol)
   Genes: QRQ55315.1

18. 2-(Nomega-L-arginino)succinate arginine-lyase (fumarate-forming), EC 4.3.2.1
   L-Argininosuccinate ⇌ L-Arginine + Fumarate  (cytosol)
   Genes: QRQ55285.1

19. L-Aspartate ammonia-lyase, EC 3.5.1.38, 4.3.1.1
   L-Aspartate ⇌ NH3 + Fumarate  (cytosol)
   Genes: QRQ58899.1

Genes: QRQ54763.1, QRQ57448.1, QRQ57785.1, QRQ55285.1, QRQ58356.1, QRQ57445.1, QRQ58223.1, QRQ58205.1, QRQ57121.1, QRQ57456.1, QRQ55975.1, QRQ57391.1, QRQ58800.1, QRQ55409.1, QRQ57442.1, QRQ57443.1, QRQ56445.1, QRQ57447.1, QRQ55371.1, QRQ57446.1, QRQ57397.1, QRQ56700.1, QRQ59112.1, QRQ55213.1, QRQ57857.1, QRQ54982.1, QRQ55478.1, QRQ56842.1, QRQ58536.1, QRQ58507.1, QRQ57187.1, QRQ58799.1, QRQ55315.1, QRQ58523.1, QRQ57474.1, QRQ58901.1, QRQ58899.1

Subsystem: Alanine, aspartate and glutamate metabolism